One subsystem of Rhodopirellula_europaea_6C_1 (AuReMe/HoloInteract), a genome-scale metabolic model of Rhodopirellula europaea 6C: 4 reactions and 4 genes.
The model file names no subsystems; reactions are grouped by the subsystem or pathway that their identifiers have in BiGG, VMH, KEGG or MetaCyc, so a group may be only a fragment of its pathway.

reaction | equation | compartment | EC | gene rule | PMID
LDP-Glc | a [lipoyl-carrier protein]-N6-[(R)-dihydrolipoyl]-L-lysine + NAD+ => a [lipoyl-carrier protein]-N6-[(R)-lipoyl]-L-lysine + NADH + H+ | cytosol | - | (BSI__Clin_U_DA1__k141_40653_10) or (BSI__Clin_U_DA1__k141_160086_8) | -
RXN-7716 | a [2-oxoglutarate dehydrogenase E2 protein] N6-dihydrolipoyl-L-lysine + NAD+ => a [2-oxoglutarate dehydrogenase E2 protein] N6-lipoyl-L-lysine + NADH + H+ | cytosol | - | (BSI__Clin_U_DA1__k141_40653_10) or (BSI__Clin_U_DA1__k141_160086_8) | -
2-ketoglutarate dehydrogenase | 2-oxoglutarate + a [2-oxoglutarate dehydrogenase E2 protein] N6-lipoyl-L-lysine + H+ <=> a [2-oxoglutarate dehydrogenase E2 protein] N6-S-succinyldihydrolipoyl-L-lysine + CO2 | cytosol | - | BSI__Clin_U_DA1__k141_119570_34 | -
dihydrolipoamide S-succinyltransferase | succinyl-CoA + a [2-oxoglutarate dehydrogenase E2 protein] N6-dihydrolipoyl-L-lysine <=> CoA + a [2-oxoglutarate dehydrogenase E2 protein] N6-S-succinyldihydrolipoyl-L-lysine | cytosol | - | BSI__Clin_U_DA1__k141_132306_25 | -

Subsystem: 2-oxoglutarate decarboxylation to succinyl-CoA